Cardiolipin Biosynthesis CL(a-13:0/i-20:0/i-12:0/i-15:0) (SMP0047951, PW048857)

Organism: Homo sapiens
Category: Disease

Summary:
Cardiolipin (CL) is an important component of the inner mitochondrial membrane where it constitutes about 20% of the total lipid composition. It is essential for the optimal function of numerous enzymes that are involved in mitochondrial energy metabolism. (Wikipedia) Cardiolipin biosynthesis occurs mainly in the mitochondria, but there also exists an alternative synthesis route for CDP-diacylglycerol that takes place in the endoplasmic reticulum. This second route may supplement this pathway. All membrane-localized enzymes are coloured dark green in the image. First, dihydroxyacetone phosphate (or glycerone phosphate) from glycolysis is used by the cytosolic enzyme glycerol-3-phosphate dehydrogenase [NAD(+)] to synthesize sn-glycerol 3-phosphate. Second, the mitochondrial outer membrane enzyme glycerol-3-phosphate acyltransferase esterifies an acyl-group to the sn-1 position of sn-glycerol 3-phosphate to form 1-acyl-sn-glycerol 3-phosphate (lysophosphatidic acid or LPA). Third, the enzyme 1-acyl-sn-glycerol-3-phosphate acyltransferase converts LPA into phosphatidic acid (PA or 1,2-diacyl-sn-glycerol 3-phosphate) by esterifying an acyl-group to the sn-2 position of the glycerol backbone. PA is then transferred to the inner mitochondrial membrane to continue cardiolipin synthesis. Fourth, magnesium-dependent phosphatidate cytidylyltransferase catalyzes the conversion of PA into CDP-diacylglycerol. Fifth, CDP-diacylglycerol--glycerol-3-phosphate 3-phosphatidyltransferase synthesizes phosphatidylglycerophosphate (PGP). Sixth, phosphatidylglycerophosphatase and protein-tyrosine phosphatase dephosphorylates PGP to form phosphatidylglycerol (PG). Last, cardiolipin synthase catalyzes the synthesis of cardiolipin by transferring a phosphatidyl group from a second CDP-diacylglycerol to PG. It requires a divalent metal cation cofactor. Newly synthesized cardiolipins undergo remodeling, a process carried out by the enzyme tafazzin. A mutated tafazzin gene disrupts this post-synthetic remodeling and causes Barth syndrome (BTHS), an X-linked human disease (PMID: 16973164). BTHS patients seem to lack acyl specificity and consequently, many potential cardiolipin species can exist (PMID: 16226238).

Proteins:
Phosphatidate cytidylyltransferase 2 (CDS2, O95674); Cardiolipin synthase (CRLS1, Q9UJA2); CDP-diacylglycerol--glycerol-3-phosphate 3-phosphatidyltransferase, mitochondrial (PGS1, Q32NB8); Glycerol-3-phosphate acyltransferase 1, mitochondrial (GPAM, Q9HCL2); Glycerol-3-phosphate dehydrogenase [NAD(+)], cytoplasmic (GPD1, P21695); Phosphatidylglycerophosphatase and protein-tyrosine phosphatase 1 (PTPMT1, Q8WUK0); 1-acyl-sn-glycerol-3-phosphate acyltransferase epsilon (AGPAT5, Q9NUQ2)

Metabolites:
Anteisotridecanoyl-CoA; CDP-DG(a-13:0/i-20:0); CDP-DG(i-12:0/i-15:0); CL(a-13:0/i-20:0/i-12:0/i-15:0); Coenzyme A; Cytidine monophosphate; Cytidine triphosphate; Dihydroxyacetone phosphate; Glycerol 3-phosphate; Hydrogen Ion; Isoeicosanoyl-CoA; LPA(a-13:0/0:0); NAD; NADH; PA(a-13:0/i-20:0); PG(a-13:0/i-20:0); PGP(a-13:0/i-20:0); Phosphate; Pyrophosphate; Water

Reactions and transport:
1. NADH + Dihydroxyacetone phosphate + Hydrogen Ion => NAD + Glycerol 3-phosphate; enzyme: Glycerol-3-phosphate dehydrogenase [NAD(+)], cytoplasmic (GPD1)
2. Anteisotridecanoyl-CoA + Glycerol 3-phosphate => Coenzyme A + LPA(a-13:0/0:0); enzyme: Glycerol-3-phosphate acyltransferase 1, mitochondrial (GPAM)
3. LPA(a-13:0/0:0) + Isoeicosanoyl-CoA => Coenzyme A + PA(a-13:0/i-20:0); enzyme: 1-acyl-sn-glycerol-3-phosphate acyltransferase epsilon (AGPAT5)
4. Cytidine triphosphate + PA(a-13:0/i-20:0) => CDP-DG(a-13:0/i-20:0) + Pyrophosphate; enzyme: Phosphatidate cytidylyltransferase 2 (CDS2); EC 2.7.7.41
5. CDP-DG(a-13:0/i-20:0) + Glycerol 3-phosphate => Cytidine monophosphate + PGP(a-13:0/i-20:0); enzyme: CDP-diacylglycerol--glycerol-3-phosphate 3-phosphatidyltransferase, mitochondrial (PGS1); EC 2.7.8.5
6. Water + PGP(a-13:0/i-20:0) => PG(a-13:0/i-20:0) + Phosphate; enzyme: Phosphatidylglycerophosphatase and protein-tyrosine phosphatase 1 (PTPMT1)
7. PG(a-13:0/i-20:0) + CDP-DG(i-12:0/i-15:0) => Cytidine monophosphate + CL(a-13:0/i-20:0/i-12:0/i-15:0); enzyme: Cardiolipin synthase (CRLS1)

Linked pathways:
Glycolysis via Dihydroxyacetone phosphate

References:
PMID 16678169, PMID 21173190, PMID 22409430, PMID 18238778, PMID 16460752, PMID 24549054, PMID 7772607, PMID 14702039, PMID 17974005